Amino acids and related molecules in an organism or community that the file does not name
Subsystem of SRR9221938.asm1 (Gibbons-Lab/2021_microbiome_course_data), a genome-scale metabolic model of an organism or community that the file does not name. It holds 20 reactions and 17 genes.
The model file names no subsystems; reactions are grouped by the subsystem or pathway that their identifiers have in BiGG, VMH, KEGG or MetaCyc, so a group may be only a fragment of its pathway.

1. Tetrahydrodipicolinate acetyltransferase (APATi), EC 2.3.1.-, 2.3.1.89
   Acetyl-CoA + H2O + 2,3,4,5-Tetrahydrodipicolinate <-> N Acetyl L 2 amino 6 oxopimelate + Coenzyme A  (cytosol)

2. Acetyl L L diaminopimelate aminotransferase (APTA1i)
   N Acetyl L 2 amino 6 oxopimelate + L-Glutamate -> N6 Acetyl LL 2 6 diaminopimelate + 2-Oxoglutarate  (cytosol)
   Genes: k141_176_33

3. N6 acetyl LL 2 6 diaminoheptanedioate amidohydrolase (ADPDA)
   N6 Acetyl LL 2 6 diaminopimelate + H2O <-> LL-2,6-Diaminoheptanedioate + Acetate  (cytosol)
   Genes: k141_178_15

4. Histidinol phosphate transaminase (HSTPTr), EC 2.6.1.9
   L-Glutamate + 3-(Imidazol-4-yl)-2-oxopropyl phosphate <-> 2-Oxoglutarate + L-Histidinol phosphate  (cytosol)
   Genes: k141_124_35 or k141_178_63 or k141_178_68

5. Arginase (ARGN_1), EC 3.5.3.1
   L-Arginine + H2O -> L Ornithine + Urea  (cytosol)
   Genes: k141_195_54

6. Ornithine carbamoyltransferase (OCBT_1), EC 2.1.3.3
   Carbamoyl phosphate + L Ornithine <-> L-Citrulline + H+ + Phosphate  (cytosol)
   Genes: k141_225_7

7. Ornithine transacetylase (ORNTAC_1), EC 2.3.1.35
   N2-Acetyl-L-ornithine + L-Glutamate <-> N-Acetyl-L-glutamate + L Ornithine  (cytosol)
   Genes: k141_225_4

8. Dihydroxy acid dehydratase  2 3 dihydroxy 3 methylpentanoate (DHAD3)
   (R)-2,3-Dihydroxy-3-methylpentanoate -> R 2 Oxo 3 methylpentanoate + H2O  (cytosol)
   Genes: k141_141_37

9. Isoleucine dehydrogenase (ILEDHr), EC 1.4.1.20, 1.4.1.9
   H2O + L-Isoleucine + Nicotinamide adenine dinucleotide <-> R 2 Oxo 3 methylpentanoate + H+ + Nicotinamide adenine dinucleotide - reduced + Ammonium  (cytosol)

10. 3 hydroxyisobutyrate dehydrogenase (HIBD)
   3-Hydroxy-2-methylpropanoate + Nicotinamide adenine dinucleotide -> 2-Methyl-3-oxopropanoate + H+ + Nicotinamide adenine dinucleotide - reduced  (cytosol)
   Genes: k141_79_12

11. Imidazole glycerol 3 phosphate synthase (IG3PS_1), EC 2.4.2.-, 4.1.3.-
   L-Glutamine + 5-[(5-phospho-1-deoxyribulos-1-ylamino)methylideneamino]-1-(5-phosphoribosyl)imidazole-4-carboxamide -> 5-Amino-1-(5-Phospho-D-ribosyl)imidazole-4-carboxamide + D-erythro-1-(Imidazol-4-yl)glycerol 3-phosphate + L-Glutamate + H+  (cytosol)
   Genes: k141_178_61 or (k141_178_61 and k141_178_63)

12. Imidazoleglycerol phosphate dehydratase (IGPDH_1), EC 4.2.1.19
   D-erythro-1-(Imidazol-4-yl)glycerol 3-phosphate -> H2O + 3-(Imidazol-4-yl)-2-oxopropyl phosphate  (cytosol)
   Genes: k141_178_67

13. L methionine S oxide reductase  trdrd (METSR_S1), EC 1.8.4.13, 1.8.4.14
   L Methionine S oxide + Reduced thioredoxin -> H2O + L-Methionine + Oxidized thioredoxin  (cytosol)
   Genes: k141_39_19

14. L methionine R oxide  H2O2 (METSR_R2)
   Hydrogen peroxide + L-Methionine -> H2O + L methionine R oxide  (cytosol)
   Genes: k141_39_19

15. L methionine R oxide reductase  trdrd (METSR_R1)
   L methionine R oxide + Reduced thioredoxin -> H2O + L-Methionine + Oxidized thioredoxin  (cytosol)
   Genes: k141_39_19

16. Phosphoribosyl AMP cyclohydrolase (PRAMPC_1), EC 3.5.4.19
   H2O + 1-(5-Phosphoribosyl)-AMP -> 1-(5-Phosphoribosyl)-5-[(5-phosphoribosylamino)methylideneamino]imidazole-4-carboxamide  (cytosol)
   Genes: k141_178_59 or k141_178_60

17. 5 deoxyribos 5 ylhomocysteinase (RHCYS), EC 4.4.1.21
   H2O + S-Ribosyl-L-homocysteine -> L-Homocysteine + D-Ribose  (cytosol)

18. O succinylhomoserine lyase  methanethiol (SHSL3), EC 4.2.99.9
   Methanethiol + O-Succinyl-L-homoserine -> H+ + L-Methionine + Succinate  (cytosol)
   Genes: k141_176_14

19. Tryptophanase  L cysteine (TRPAS1), EC 4.4.1.1, 4.4.1.28, 4.4.1.8
   L-Cysteine + H2O -> Hydrogen sulfide + Ammonium + Pyruvate  (cytosol)
   Genes: k141_178_16

20. 2 keto 4 methylthiobutyrate transamination (UNK5)
   2-keto-4-methylthiobutyrate + L-Aspartate -> L-Methionine + Oxaloacetate  (cytosol)
   Genes: k141_178_68

Genes: k141_178_15, k141_176_33, k141_195_54, k141_141_37, k141_79_12, k141_124_35, k141_178_63, k141_178_68, k141_178_61, k141_178_67, k141_39_19, k141_225_7, k141_225_4, k141_178_59, k141_178_60, k141_176_14, k141_178_16